Published model iAF692: Butanoate metabolism
Organism: an organism that the file does not name
1 reaction and 1 gene.
The model file names no subsystems; reactions are grouped by the subsystem or pathway that their identifiers have in BiGG, VMH, KEGG or MetaCyc, so a group may be only a fragment of its pathway.

1. HCO3 equilibration reaction (HCO3E), EC 4.2.1.1
   CO2 + H2O <=> H+ + Bicarbonate  (cytosol)
   Genes: Mbar_A3020